# Triacylglycerol Degradation TG(18:0/20:1(13Z)/16:0) (SMP0012720, PW013583)

Organism: Arabidopsis thaliana
Category: Metabolite Pathway / Metabolic

## Description
In higher plants, the primary seed storage reserve is triacylglycerol rather than carbohydrates. Thus, triacylglycerol degradation is an important pathway from which plants obtain energy for growth. First, triacylglycerol lipase, an enzyme localized to the oil body (storage vacuole) membrane, catalyzes the conversion of a triglyceride into a 1,2-diglyceride. Second, the predicted enzyme diglyceride lipase (coloured orange in the image) is theorized to catalyze the conversion of a 1,2-diglyceride iinto a 2-acylglycerol. Third, a 2-acylglycerol is spontaneously converted into a 1-monoglyceride. Fourth, acylhydrolase catalyzes the conversion of a 1-monoglyceride into glycerol. Fifth, glycerol kinase catalyzes the conversion of glycerol into glycerol 3-phosphate. Sixth, glycerol-3-phosphate dehydrogenase (coloured dark green in the image), localized to the mitochondrial inner membrane, catalyzes the conversion of glycerol 3-phosphate into glycerone phosphate.

## Reactions
1. Water + TG(18:0/20:1(13Z)/16:0) => Palmitic acid + Hydrogen Ion + DG(18:0/20:1(13Z)/0:0); enzyme: triacylglycerol lipase (SDP1); EC 3.1.1.3
2. Water + DG(18:0/20:1(13Z)/0:0) => Stearic acid + Hydrogen Ion + MG(0:0/20:1(13Z)/0:0); enzyme: diglyceride lipase (?); EC 3.1.1.34/3.1.1.79
3. MG(0:0/20:1(13Z)/0:0) => MG(20:1(13Z)/0:0/0:0); spontaneous
4. Water + MG(20:1(13Z)/0:0/0:0) => Glycerol + Paullinic acid + Hydrogen Ion; enzyme: acylhydrolase (DSEL); EC 3.1.1.23
5. Glycerol + Adenosine triphosphate <=> Adenosine diphosphate + Hydrogen Ion + Glycerol 3-phosphate; enzyme: glycerol kinase (NHO1); EC 2.7.1.30
6. Transport: Glycerol 3-phosphate [Cytosol] => Glycerol 3-phosphate [Mitochondrial Inner Membrane]; transporter: glycerol 3-phosphate transporter (?)
7. Glycerol 3-phosphate + an electron-transfer quinone => Glycerone phosphate + electron-transfer quinol; enzyme: glycerol-3-phosphate dehydrogenase (SDP6); EC 1.1.5.3

## Linked pathways
diacylglycerol and triacylglycerol biosynthesis via TG(18:0/20:1(13Z)/16:0)

## Proteins
glycerol kinase (NHO1, Q9M8L4); acylhydrolase (DSEL, O49523); glycerol 3-phosphate transporter (?, Z0Z000); glycerol-3-phosphate dehydrogenase (SDP6, Q9SS48); diglyceride lipase (?, Z0Z000); triacylglycerol lipase (SDP1, Q9LZA6)

## Metabolites
Adenosine diphosphate; Adenosine triphosphate; DG(18:0/20:1(13Z)/0:0); Glycerol; Glycerol 3-phosphate; Glycerone phosphate; Hydrogen Ion; MG(0:0/20:1(13Z)/0:0); MG(20:1(13Z)/0:0/0:0); Palmitic acid; Paullinic acid; Stearic acid; TG(18:0/20:1(13Z)/16:0); Water; an electron-transfer quinone; electron-transfer quinol

## References
PMID 22303259, PMID 21477884, PMID 14756771, PMID 12586344, PMID 11130712, PMID 27862469, PMID 11130713